Aminosugar metabolism in Escherichia coli O104 H4 str 2011C 3493
Subsystem of AGORA2 Escherichia coli O104 H4 str 2011C 3493, a genome-scale metabolic model of Escherichia coli O104 H4 str 2011C 3493, version 2.01. It holds 20 reactions and 34 genes.

1. Hexosaminidase (AHEXASE3), EC 3.2.1.52
   N,N-diacetylchitobiose + H2O ⇌ 2 N-acetyl-D-glucosamine  (cytosol)
   Genes: YP_006779684.1
   MetaNetX MNXR5635

2. UDPglucosamine 4-epimerase (G4E)
   UDP-glucosamine ⇌ UDP-galactosamine  (cytosol)
   Genes: O3K_09215 or O3K_17875

3. Galactosamine-6-phosphate deaminase (GALAM6PDA)
   D-galactosamine-6-phosphate + H2O → Ammonium + D-Tagatose 6-phosphate  (cytosol)
   Genes: YP_006777429.1

4. Hexokinase (D-Glucosamine:ATP) (HEX10), EC 2.7.1.1, 2.7.1.8
   ATP + D-Glucosamine → ADP + D-Glucosamine 6-phosphate + H+  (cytosol)
   Genes: YP_006778428.1 or O3K_08615
   Rhea 10951; KEGG R01961; MetaNetX MNXR100613

5. Glucosamine-6-Phosphate Deaminase (G6PDA), EC 3.5.99.6
   D-Glucosamine 6-phosphate + H2O → D-Fructose 6-phosphate + Ammonium  (cytosol)
   Genes: YP_006780324.1 or O3K_18250
   Rhea 12175; KEGG R00765; MetaNetX MNXR99905

6. Glutamine-Fructose-6-Phosphate Transaminase (GF6PTA), EC 2.6.1.16
   D-Fructose 6-phosphate + L-glutamine → D-Glucosamine 6-phosphate + L-glutamate  (cytosol)
   Genes: 1133852.3.5266.peg
   MetaNetX MNXR100107

7. Phosphoacetylglucosamine Mutase (ACGAMPM), EC 5.4.2.3
   N-acetyl-D-glucosamine 6-phosphate(2-) ⇌ N-Acetyl-D-glucosamine 1-phosphate  (cytosol)
   Genes: O3K_21630 or YP_006780990.1
   MetaNetX MNXR95250

8. UDP-N-Acetylglucosamine Diphosphorylase (UAGDP), EC 2.7.7.23
   N-Acetyl-D-glucosamine 1-phosphate + H+ + UTP → Diphosphate + UDP-N-acetyl-alpha-D-glucosamine(2-)  (cytosol)
   Genes: 1133852.3.5265_5_4.peg
   MetaNetX MNXR105033

9. UDP-N-acetylglucosamine 2-epimerase (UAG2E), EC 5.1.3.14
   UDP-N-acetyl-alpha-D-glucosamine(2-) ⇌ UDP-N-acetyl-D-mannosamine  (cytosol)
   Genes: YP_006781633.1 or O3K_24935 or O3K_09240
   MetaNetX MNXR55976

10. UDP-N-acetyl-D-mannosamine oxidoreductase (UACMAMO), EC 1.1.1.336
   H2O + 2 NAD+ + UDP-N-acetyl-D-mannosamine → 3 H+ + 2 NADH + UDP-N-acetyl-D-mannosaminouronate  (cytosol)
   Genes: YP_006781632.1 or O3K_24930
   MetaNetX MNXR55975

11. UDP-N-acetyl-D-glucosamine 2-epimerase (Hydrolysis) (UAG2EMA), EC 3.2.1.183, 5.1.3.14, 5.1.3.7
   H2O + UDP-N-acetyl-alpha-D-glucosamine(2-) ⇌ N-acetyl-D-mannosamine + H+ + UDP  (cytosol)
   Genes: YP_006781633.1 or O3K_09240 or O3K_24935
   KEGG R00414; MetaNetX MNXR105025

12. N-acetylneuraminate synthase (ACNAMS), EC 2.5.1.56, 4.1.3.19
   N-acetyl-D-mannosamine + H2O + Phosphoenolpyruvate → N-acetylneuraminate + phosphate  (cytosol)
   Genes: O3K_09230
   MetaNetX MNXR26433

13. N-Acetylneuraminate lyase (ACNML), EC 4.1.3.3
   N-acetylneuraminate → N-acetyl-D-mannosamine + Pyruvate  (cytosol)
   Genes: (YP_006777298.1 or O3K_02840) or (O3K_02840 or YP_006777298.1)
   Rhea 23299; KEGG R01811; MetaNetX MNXR95296

14. N-Acetyl-D-Mannosamine Kinase (AMANK), EC 2.7.1.60
   N-acetyl-D-mannosamine + ATP → N-acetyl-D-mannosamine 6-phosphate(2-) + ADP + H+  (cytosol)
   Genes: YP_006777301.1 or O3K_02855
   Rhea 25256; KEGG R02705; MetaNetX MNXR95805

15. N-acetylmannosamine 6-phosphate epimerase (AMANAPEr), EC 5.1.3.9
   N-acetyl-D-mannosamine 6-phosphate(2-) ⇌ N-acetyl-D-glucosamine 6-phosphate(2-)  (cytosol)
   Genes: O3K_22215 or YP_006777300.1 or YP_006781100.1 or O3K_02850
   MetaNetX MNXR81674

16. N-Acetylglucosamine-6-Phosphate Deacetylase (AGDC), EC 3.5.1.25
   N-acetyl-D-glucosamine 6-phosphate(2-) + H2O → Acetate + D-Glucosamine 6-phosphate  (cytosol)
   Genes: O3K_18255 or YP_006777382.1 or YP_006780325.1
   Rhea 22939; KEGG R02059; MetaNetX MNXR95528

17. CMP Sialic Acid Synthase (CMPSAS), EC 2.7.7.43
   N-acetylneuraminate + CTP → CMP-N-acetyl-beta-neuraminate(2-) + Diphosphate  (cytosol)
   Genes: O3K_09235
   MetaNetX MNXR68555

18. UDP-N-Acetylglucosamine 4-Epimerase (UAG4E), EC 5.1.3.7
   UDP-N-acetyl-alpha-D-glucosamine(2-) ⇌ UDP-N-acetyl-D-galactosamine(2-)  (cytosol)
   Genes: (O3K_17875 or YP_006778546.1) or (O3K_09215 or O3K_17875)
   MetaNetX MNXR55978

19. UDP-N-acetylglucosamine acyltransferase (UAGAAT), EC 2.3.1.129
   (R)-3-Hydroxytetradecanoyl-[acyl-carrier protein] + UDP-N-acetyl-alpha-D-glucosamine(2-) ⇌ acyl carrier protein + UDP-3-O-(3-hydroxytetradecanoyl)-N-acetylglucosamine  (cytosol)
   Genes: O3K_20665
   MetaNetX MNXR38095

20. UDP-N-acetylglucosamine 1-carboxyvinyltransferase (EC 2.5.1.7) (UAGCVT_r)
   Phosphoenolpyruvate + UDP-N-acetyl-alpha-D-glucosamine(2-) ⇌ phosphate + UDP-N-acetyl-3-O-(1-carboxyvinyl)-D-glucosamine  (cytosol)
   Genes: O3K_02995 or YP_006777329.1
   MetaNetX MNXR55980

Genes: O3K_21630, YP_006780990.1, O3K_09230, YP_006777298.1, O3K_02840, O3K_18255, YP_006777382.1, YP_006780325.1, YP_006779684.1, O3K_22215, YP_006777300.1, YP_006781100.1, O3K_02850, YP_006777301.1, O3K_02855, O3K_09235, O3K_09215, O3K_17875, YP_006780324.1, O3K_18250, YP_006777429.1, 1133852.3.5266.peg, YP_006778428.1, O3K_08615, YP_006781632.1, O3K_24930, YP_006781633.1, O3K_24935, O3K_09240, YP_006778546.1, O3K_20665, O3K_02995, YP_006777329.1, 1133852.3.5265_5_4.peg